A KEGG organism pathway
Organism: Rhodanobacter glycinis (Prokaryotes > Bacteria > other Gammaproteobacteria > Rhodanobacter)
Genes are placed on KEGG's reference pathway by orthology. The organism may not use every step.
Only part of this genome's gene assignments is listed here.

## Reaction sequence 1
Step 1: L-Aspartate => 4-Phospho-L-aspartate. ATP + L-Aspartate <=> ADP + 4-Phospho-L-aspartate (R00480, EC 2.7.2.4). Catalysed by bifunctional diaminopimelate decarboxylase / aspartate kinase: CS053_04840.
Step 2: 4-Phospho-L-aspartate => L-Aspartate 4-semialdehyde. L-Aspartate 4-semialdehyde + Orthophosphate + NADP+ <=> 4-Phospho-L-aspartate + NADPH + H+ (R02291, EC 1.2.1.11). Catalysed by aspartate-semialdehyde dehydrogenase: CS053_12320.
Step 3: L-Aspartate 4-semialdehyde => (2S,4S)-4-Hydroxy-2,3,4,5-tetrahydrodipicolinate. L-Aspartate 4-semialdehyde + Pyruvate <=> (2S,4S)-4-Hydroxy-2,3,4,5-tetrahydrodipicolinate + H2O (R10147, EC 4.3.3.7). Catalysed by 4-hydroxy-tetrahydrodipicolinate synthase: CS053_07535.
Step 4: (2S,4S)-4-Hydroxy-2,3,4,5-tetrahydrodipicolinate => 2,3,4,5-Tetrahydrodipicolinate. 2,3,4,5-Tetrahydrodipicolinate + NAD+ + H2O <=> (2S,4S)-4-Hydroxy-2,3,4,5-tetrahydrodipicolinate + NADH + H+ (R04198, EC 1.17.1.8). Catalysed by 4-hydroxy-tetrahydrodipicolinate reductase: CS053_09555. Alternatively: 2,3,4,5-Tetrahydrodipicolinate + NADP+ + H2O <=> (2S,4S)-4-Hydroxy-2,3,4,5-tetrahydrodipicolinate + NADPH + H+ (R04199, EC 1.17.1.8). Catalysed by 4-hydroxy-tetrahydrodipicolinate reductase: CS053_09555.
Step 5: 2,3,4,5-Tetrahydrodipicolinate => N-Succinyl-2-L-amino-6-oxoheptanedioate. Succinyl-CoA + 2,3,4,5-Tetrahydrodipicolinate + H2O <=> CoA + N-Succinyl-2-L-amino-6-oxoheptanedioate (R04365, EC 2.3.1.117). Catalysed by 2,3,4,5-tetrahydropyridine-2,6-dicarboxylate N-succinyltransferase: dapD (CS053_13240).
Step 6: N-Succinyl-2-L-amino-6-oxoheptanedioate => N-Succinyl-LL-2,6-diaminoheptanedioate. N-Succinyl-LL-2,6-diaminoheptanedioate + 2-Oxoglutarate <=> N-Succinyl-2-L-amino-6-oxoheptanedioate + L-Glutamate (R04475, EC 2.6.1.17). Catalysed by acetylornithine/N-succinyldiaminopimelate aminotransferase: CS053_16615.
Step 7: N-Succinyl-LL-2,6-diaminoheptanedioate => LL-2,6-Diaminoheptanedioate. N-Succinyl-LL-2,6-diaminoheptanedioate + H2O <=> Succinate + LL-2,6-Diaminoheptanedioate (R02734, EC 3.5.1.18). Catalysed by succinyl-diaminopimelate desuccinylase: dapE (CS053_13220).
Step 8: LL-2,6-Diaminoheptanedioate <=> meso-2,6-Diaminoheptanedioate (R02735, EC 5.1.1.7). Catalysed by diaminopimelate epimerase: dapF (CS053_00500).
Step 9: meso-2,6-Diaminoheptanedioate => L-Lysine. meso-2,6-Diaminoheptanedioate <=> L-Lysine + CO2 (R00451, EC 4.1.1.20). Catalysed by diaminopimelate decarboxylase: lysA (CS053_15460); bifunctional diaminopimelate decarboxylase / aspartate kinase: CS053_04840.

## Reaction sequence 2 (genes listed for only part of it)
Step 1: Chorismate => Anthranilate. Chorismate + Ammonia <=> Anthranilate + Pyruvate + H2O (R00985, EC 4.1.3.27). Catalysed by anthranilate synthase component II: CS053_15390. Alternatively: Chorismate + L-Glutamine <=> Anthranilate + Pyruvate + L-Glutamate (R00986, EC 4.1.3.27). Catalysed by anthranilate synthase component II: CS053_15390.
Step 2: Anthranilate => N-(5-Phospho-D-ribosyl)anthranilate. N-(5-Phospho-D-ribosyl)anthranilate + Diphosphate <=> Anthranilate + 5-Phospho-alpha-D-ribose 1-diphosphate (R01073, EC 2.4.2.18). Catalysed by anthranilate phosphoribosyltransferase: trpD (CS053_15385).
Step 3: N-(5-Phospho-D-ribosyl)anthranilate => 1-(2-Carboxyphenylamino)-1-deoxy-D-ribulose 5-phosphate. Reaction R03509.
Step 4: 1-(2-Carboxyphenylamino)-1-deoxy-D-ribulose 5-phosphate => Indoleglycerol phosphate. 1-(2-Carboxyphenylamino)-1-deoxy-D-ribulose 5-phosphate <=> Indoleglycerol phosphate + CO2 + H2O (R03508, EC 4.1.1.48). Catalysed by indole-3-glycerol phosphate synthase: trpC (CS053_15380).
Step 5: Indoleglycerol phosphate => L-Tryptophan. L-Serine + Indoleglycerol phosphate <=> L-Tryptophan + D-Glyceraldehyde 3-phosphate + H2O (R02722, EC 4.2.1.20). Catalysed by tryptophan synthase alpha chain: CS053_12285; tryptophan synthase beta chain: trpB (CS053_12290).

## Reaction sequence 3 (genes listed for only part of it)
Step 1: 5-Phospho-alpha-D-ribose 1-diphosphate => 1-(5-Phospho-D-ribosyl)-ATP. Reaction R01071.
Step 2: 1-(5-Phospho-D-ribosyl)-ATP => Phosphoribosyl-AMP. Reaction R04035.
Step 3: Phosphoribosyl-AMP => 5-(5-Phospho-D-ribosylaminoformimino)-1-(5-phosphoribosyl)-imidazole-4-carboxamide. Reaction R04037.
Step 4: 5-(5-Phospho-D-ribosylaminoformimino)-1-(5-phosphoribosyl)-imidazole-4-carboxamide <=> N-(5'-Phospho-D-1'-ribulosylformimino)-5-amino-1-(5''-phospho-D-ribosyl)-4-imidazolecarboxamide (R04640, EC 5.3.1.16). Catalysed by phosphoribosylformimino-5-aminoimidazole carboxamide ribotide isomerase: hisA (CS053_11475).
Step 5: N-(5'-Phospho-D-1'-ribulosylformimino)-5-amino-1-(5''-phospho-D-ribosyl)-4-imidazolecarboxamide => D-erythro-1-(Imidazol-4-yl)glycerol 3-phosphate. N-(5'-Phospho-D-1'-ribulosylformimino)-5-amino-1-(5''-phospho-D-ribosyl)-4-imidazolecarboxamide + L-Glutamine <=> D-erythro-1-(Imidazol-4-yl)glycerol 3-phosphate + 1-(5'-Phosphoribosyl)-5-amino-4-imidazolecarboxamide + L-Glutamate (R04558, EC 4.3.2.10). Catalysed by imidazole glycerol-phosphate synthase subunit HisF: hisF (CS053_11470); imidazole glycerol-phosphate synthase subunit HisH: hisH (CS053_11480).
Step 6: D-erythro-1-(Imidazol-4-yl)glycerol 3-phosphate => 3-(Imidazol-4-yl)-2-oxopropyl phosphate. D-erythro-1-(Imidazol-4-yl)glycerol 3-phosphate <=> 3-(Imidazol-4-yl)-2-oxopropyl phosphate + H2O (R03457, EC 4.2.1.19). Catalysed by imidazoleglycerol-phosphate dehydratase / histidinol-phosphatase: hisB (CS053_11485).
Step 7: 3-(Imidazol-4-yl)-2-oxopropyl phosphate => L-Histidinol phosphate. L-Histidinol phosphate + 2-Oxoglutarate <=> 3-(Imidazol-4-yl)-2-oxopropyl phosphate + L-Glutamate (R03243, EC 2.6.1.9). Catalysed by histidinol-phosphate aminotransferase: hisC (CS053_11490).
Step 8: L-Histidinol phosphate => L-Histidinol. L-Histidinol phosphate + H2O <=> L-Histidinol + Orthophosphate (R03013, EC 3.1.3.15). Catalysed by imidazoleglycerol-phosphate dehydratase / histidinol-phosphatase: hisB; histidinol-phosphatase: CS053_05120.
Step 9: L-Histidinol => L-Histidinal. L-Histidinol + NAD+ <=> L-Histidinal + NADH + H+ (R03012, EC 1.1.1.23). Catalysed by histidinol dehydrogenase: hisD (CS053_11495).
Step 10: L-Histidinal => L-Histidine. L-Histidinal + H2O + NAD+ <=> L-Histidine + NADH + H+ (R01163, EC 1.1.1.23). Catalysed by histidinol dehydrogenase: hisD.

## Reaction sequence 4 (genes listed for only part of it)
Step 1: Glycerone phosphate <=> D-Glyceraldehyde 3-phosphate. D-Glyceraldehyde 3-phosphate <=> Glycerone phosphate (R01015, EC 5.3.1.1). Catalysed by triosephosphate isomerase (TIM): CS053_11055.
Step 2: D-Glyceraldehyde 3-phosphate <=> 3-Phospho-D-glyceroyl phosphate. D-Glyceraldehyde 3-phosphate + Orthophosphate + NAD+ <=> 3-Phospho-D-glyceroyl phosphate + NADH + H+ (R01061, EC 1.2.1.12). Catalysed by glyceraldehyde 3-phosphate dehydrogenase (phosphorylating): gap (CS053_15600).
Step 3: 3-Phospho-D-glyceroyl phosphate <=> 3-Phospho-D-glycerate. ATP + 3-Phospho-D-glycerate <=> ADP + 3-Phospho-D-glyceroyl phosphate (R01512, EC 2.7.2.3). Catalysed by phosphoglycerate kinase: CS053_03420.
Step 4: 3-Phospho-D-glycerate <=> 2-Phospho-D-glycerate. 2-Phospho-D-glycerate <=> 3-Phospho-D-glycerate (R01518, EC 5.4.2.11). Catalysed by 2,3-bisphosphoglycerate-dependent phosphoglycerate mutase: gpmA (CS053_02205).
Step 5: 2-Phospho-D-glycerate <=> Phosphoenolpyruvate. Reaction R00658.
Step 6: Phosphoenolpyruvate => Pyruvate. ATP + Pyruvate <=> ADP + Phosphoenolpyruvate (R00200, EC 2.7.1.40). Catalysed by pyruvate kinase: pyk (CS053_15590).

## Reaction sequence 5 (genes listed for only part of it)
Step 1: L-Glutamate => N-Acetyl-L-glutamate. Acetyl-CoA + L-Glutamate <=> CoA + N-Acetyl-L-glutamate (R00259, EC 2.3.1.1). Catalysed by bifunctional N-acetylglutamate synthase/kinase: CS053_06200.
Step 2: N-Acetyl-L-glutamate => N-Acetyl-L-glutamate 5-phosphate. ATP + N-Acetyl-L-glutamate <=> ADP + N-Acetyl-L-glutamate 5-phosphate (R02649, EC 2.7.2.8). Catalysed by bifunctional N-acetylglutamate synthase/kinase: CS053_06200.
Step 3: N-Acetyl-L-glutamate 5-phosphate => N-Acetyl-L-glutamate 5-semialdehyde. Reaction R03443.
Step 4: N-Acetyl-L-glutamate 5-semialdehyde => N-Acetylornithine. N-Acetylornithine + 2-Oxoglutarate <=> N-Acetyl-L-glutamate 5-semialdehyde + L-Glutamate (R02283, EC 2.6.1.11). Catalysed by acetylornithine/N-succinyldiaminopimelate aminotransferase: CS053_16615.
Step 5: N-Acetylornithine + Carbamoyl phosphate => N-Acetyl-L-citrulline. Carbamoyl phosphate + N-Acetylornithine <=> Orthophosphate + N-Acetyl-L-citrulline (R07245, EC 2.1.3.9). Catalysed by N-acetylornithine carbamoyltransferase: CS053_06175.
Step 6: N-Acetyl-L-citrulline => L-Citrulline. Reaction R09107.
Step 7: L-Citrulline + L-Aspartate => N-(L-Arginino)succinate. Reaction R01954.
Step 8: N-(L-Arginino)succinate => L-Arginine + Fumarate. N-(L-Arginino)succinate <=> Fumarate + L-Arginine (R01086, EC 4.3.2.1). Catalysed by argininosuccinate lyase: argH (CS053_06215).

## Reaction sequence 6
Step 1: Oxaloacetate + Acetyl-CoA => Citrate. Citrate + CoA <=> Acetyl-CoA + H2O + Oxaloacetate (R00351, EC 2.3.3.1, 2.3.3.5). Catalysed by citrate synthase: CS053_15130; 2-methylcitrate synthase: prpC (CS053_01920), prpC (CS053_12625).
Step 2: Citrate => Isocitrate. Citrate <=> cis-Aconitate + H2O (R01325, EC 4.2.1.3). Catalysed by aconitate hydratase A / 2-methylisocitrate dehydratase: acnA (CS053_11235). Then: Isocitrate <=> cis-Aconitate + H2O (R01900, EC 4.2.1.3). Catalysed by aconitate hydratase A / 2-methylisocitrate dehydratase: acnA. Alternatively: Citrate <=> Isocitrate (R01324, EC 4.2.1.3). Catalysed by aconitate hydratase A / 2-methylisocitrate dehydratase: acnA.
Step 3: Isocitrate => 2-Oxoglutarate. Isocitrate + NADP+ <=> Oxalosuccinate + NADPH + H+ (R01899, EC 1.1.1.42). Catalysed by isocitrate dehydrogenase: CS053_17470. Then: Oxalosuccinate <=> 2-Oxoglutarate + CO2 (R00268, EC 1.1.1.42). Catalysed by isocitrate dehydrogenase: CS053_17470. Alternatively: Isocitrate + NADP+ <=> 2-Oxoglutarate + CO2 + NADPH + H+ (R00267, EC 1.1.1.42). Catalysed by isocitrate dehydrogenase: CS053_17470. Alternatively: Isocitrate + NAD+ <=> 2-Oxoglutarate + CO2 + NADH + H+ (R00709, EC 1.1.1.41). Catalysed by isocitrate dehydrogenase (NAD+): CS053_07480.

## Reaction sequence 7 (genes listed for only part of it)
Step 1: D-Fructose 6-phosphate + D-Glyceraldehyde 3-phosphate <=> D-Erythrose 4-phosphate + D-Xylulose 5-phosphate (R01067, EC 2.2.1.1). Catalysed by transketolase: tkt (CS053_10310), tkt (CS053_15555).
Step 2: D-Erythrose 4-phosphate + D-Fructose 6-phosphate <=> Sedoheptulose 7-phosphate + D-Glyceraldehyde 3-phosphate. Sedoheptulose 7-phosphate + D-Glyceraldehyde 3-phosphate <=> D-Erythrose 4-phosphate + D-Fructose 6-phosphate (R08575, EC 2.2.1.2). Catalysed by transaldolase: tal (CS053_02045), tal (CS053_10320).
Step 3: Sedoheptulose 7-phosphate + D-Glyceraldehyde 3-phosphate <=> D-Ribose 5-phosphate + D-Xylulose 5-phosphate (R01641, EC 2.2.1.1). Catalysed by transketolase: tkt.
Step 4: D-Xylulose 5-phosphate <=> D-Ribulose 5-phosphate. Reaction R01529.
Step 5: D-Ribulose 5-phosphate <=> D-Ribose 5-phosphate. D-Ribose 5-phosphate <=> D-Ribulose 5-phosphate (R01056, EC 5.3.1.6). Catalysed by ribose 5-phosphate isomerase A: rpiA (CS053_15335).

## Reaction sequence 8
Step 1: Chorismate <=> Prephenate (R01715, EC 5.4.99.5). Catalysed by chorismate mutase / prephenate dehydratase: pheA (CS053_11170).
Step 2: Prephenate => Phenylpyruvate. Prephenate <=> Phenylpyruvate + H2O + CO2 (R01373, EC 4.2.1.51). Catalysed by chorismate mutase / prephenate dehydratase: pheA.
Step 3: Phenylpyruvate => L-Phenylalanine. L-Phenylalanine + 2-Oxoglutarate <=> Phenylpyruvate + L-Glutamate (R00694, EC 2.6.1.57, 2.6.1.9). Catalysed by histidinol-phosphate aminotransferase: hisC; aromatic-amino-acid transaminase: CS053_02365.

## Reaction sequence 9 (genes listed for only part of it)
Step 1: L-Aspartate => 4-Phospho-L-aspartate. Reaction R00480 (CS053_04840), as in step 1 of reaction sequence 1.
Step 2: 4-Phospho-L-aspartate => L-Aspartate 4-semialdehyde. Reaction R02291 (CS053_12320), as in step 2 of reaction sequence 1.
Step 3: L-Aspartate 4-semialdehyde => L-Homoserine. L-Homoserine + NAD+ <=> L-Aspartate 4-semialdehyde + NADH + H+ (R01773, EC 1.1.1.3). Catalysed by homoserine dehydrogenase: CS053_16545, CS053_17875. Alternatively: L-Homoserine + NADP+ <=> L-Aspartate 4-semialdehyde + NADPH + H+ (R01775, EC 1.1.1.3). Catalysed by homoserine dehydrogenase: CS053_16545, CS053_17875.
Step 4: L-Homoserine => O-Succinyl-L-homoserine. Reaction R01777.
Step 5: O-Succinyl-L-homoserine => L-Cystathionine. O-Succinyl-L-homoserine + L-Cysteine <=> L-Cystathionine + Succinate (R03260, EC 2.5.1.48). Catalysed by cystathionine gamma-synthase: metB (CS053_16550).
Step 6: From the product of step 3: L-Homoserine => O-Phospho-L-homoserine. Reaction R01771.
Step 7: O-Phospho-L-homoserine => L-Cystathionine. Reaction R13363.
Step 8: L-Cystathionine => L-Homocysteine. L-Cystathionine + H2O <=> L-Homocysteine + Ammonia + Pyruvate (R01286, EC 4.4.1.13). Catalysed by cysteine-S-conjugate beta-lyase: CS053_11940.
Step 9: L-Homocysteine => L-Methionine. 5-Methyltetrahydrofolate + L-Homocysteine <=> Tetrahydrofolate + L-Methionine (R00946, EC 2.1.1.13). Catalysed by 5-methyltetrahydrofolate--homocysteine methyltransferase: metH (CS053_08055). Alternatively: 5-Methyltetrahydropteroyltri-L-glutamate + L-Homocysteine <=> Tetrahydropteroyltri-L-glutamate + L-Methionine (R04405, EC 2.1.1.14). Catalysed by 5-methyltetrahydropteroyltriglutamate--homocysteine methyltransferase: metE (CS053_16425).

## Reaction sequence 10 (genes listed for only part of it)
Step 1: Pyruvate => (S)-2-Acetolactate. (S)-2-Acetolactate + CO2 <=> 2 Pyruvate (R00226, EC 2.2.1.6). Catalysed by acetolactate synthase I/II/III large subunit: CS053_05625; acetolactate synthase I/III small subunit: ilvN (CS053_17940).
Step 2: (S)-2-Acetolactate => 3-Hydroxy-3-methyl-2-oxobutanoic acid. Reaction R05071.
Step 3: 3-Hydroxy-3-methyl-2-oxobutanoic acid => (R)-2,3-Dihydroxy-3-methylbutanoate. Reaction R04440.
Step 4: (R)-2,3-Dihydroxy-3-methylbutanoate => 3-Methyl-2-oxobutanoic acid. (R)-2,3-Dihydroxy-3-methylbutanoate <=> 3-Methyl-2-oxobutanoic acid + H2O (R04441, EC 4.2.1.9). Catalysed by dihydroxy-acid dehydratase: ilvD (CS053_10400).
Step 5: 3-Methyl-2-oxobutanoic acid <=> L-Valine. L-Valine + 2-Oxoglutarate <=> 3-Methyl-2-oxobutanoic acid + L-Glutamate (R01214, EC 2.6.1.42). Catalysed by branched-chain amino acid aminotransferase: CS053_16525.
Step 6: New starting compound: 2-Oxobutanoate => (S)-2-Aceto-2-hydroxybutanoate. Pyruvate + 2-Oxobutanoate <=> (S)-2-Aceto-2-hydroxybutanoate + CO2 (R08648, EC 2.2.1.6). Catalysed by acetolactate synthase I/II/III large subunit: CS053_05625; acetolactate synthase I/III small subunit: ilvN.
Step 7: (S)-2-Aceto-2-hydroxybutanoate => (R)-3-Hydroxy-3-methyl-2-oxopentanoate. Reaction R05069.
Step 8: (R)-3-Hydroxy-3-methyl-2-oxopentanoate => (R)-2,3-Dihydroxy-3-methylpentanoate. Reaction R05068.
Step 9: (R)-2,3-Dihydroxy-3-methylpentanoate => (S)-3-Methyl-2-oxopentanoic acid. (R)-2,3-Dihydroxy-3-methylpentanoate <=> (S)-3-Methyl-2-oxopentanoic acid + H2O (R05070, EC 4.2.1.9). Catalysed by dihydroxy-acid dehydratase: ilvD.
Step 10: (S)-3-Methyl-2-oxopentanoic acid <=> L-Isoleucine. L-Isoleucine + 2-Oxoglutarate <=> (S)-3-Methyl-2-oxopentanoic acid + L-Glutamate (R02199, EC 2.6.1.42). Catalysed by branched-chain amino acid aminotransferase: CS053_16525.

## Reaction sequence 11 (genes listed for only part of it)
Step 1: Pyruvate => (R)-2-Methylmalate. Reaction R07399.
Step 2: (R)-2-Methylmalate => 2-Methylmaleate. (R)-2-Methylmalate <=> 2-Methylmaleate + H2O (R03896, EC 4.2.1.35). Catalysed by 3-isopropylmalate/(R)-2-methylmalate dehydratase large subunit: leuC (CS053_17910); 3-isopropylmalate/(R)-2-methylmalate dehydratase small subunit: leuD (CS053_17915).
Step 3: 2-Methylmaleate => D-erythro-3-Methylmalate. 2-Methylmaleate + H2O <=> D-erythro-3-Methylmalate (R03898, EC 4.2.1.35). Catalysed by 3-isopropylmalate/(R)-2-methylmalate dehydratase large subunit: leuC; 3-isopropylmalate/(R)-2-methylmalate dehydratase small subunit: leuD.
Step 4: D-erythro-3-Methylmalate => 2-Oxobutanoate. 2-Oxobutanoate + CO2 + NADH + H+ <=> D-erythro-3-Methylmalate + NAD+ (R00994, EC 1.1.1.85). Catalysed by 3-isopropylmalate dehydrogenase: leuB (CS053_17920).

## Reaction sequence 12 (genes listed for only part of it)
Step 1: 3-Phospho-D-glycerate <=> 3-Phosphonooxypyruvate. 3-Phospho-D-glycerate + NAD+ <=> 3-Phosphonooxypyruvate + NADH + H+ (R01513, EC 1.1.1.95). Catalysed by D-3-phosphoglycerate dehydrogenase / 2-oxoglutarate reductase: serA (CS053_05380).
Step 2: 3-Phosphonooxypyruvate <=> O-Phospho-L-serine. O-Phospho-L-serine + 2-Oxoglutarate <=> 3-Phosphonooxypyruvate + L-Glutamate (R04173, EC 2.6.1.52). Catalysed by phosphoserine aminotransferase: serC (CS053_11175).
Step 3: O-Phospho-L-serine => L-Serine. Reaction R00582.

## Further reactions
- 3-Dehydroquinate => 3-Dehydroshikimate. 3-Dehydroquinate <=> 3-Dehydroshikimate + H2O (R03084, EC 4.2.1.10). Catalysed by 3-dehydroquinate dehydratase II: aroQ (CS053_16915).
- 3-Dehydroshikimate => Shikimate. Shikimate + NADP+ <=> 3-Dehydroshikimate + NADPH + H+ (R02413, EC 1.1.1.25). Catalysed by shikimate dehydrogenase: aroE (CS053_00460).
- Shikimate 3-phosphate => 5-O-(1-Carboxyvinyl)-3-phosphoshikimate. Phosphoenolpyruvate + Shikimate 3-phosphate <=> Orthophosphate + 5-O-(1-Carboxyvinyl)-3-phosphoshikimate (R03460, EC 2.5.1.19). Catalysed by 3-phosphoshikimate 1-carboxyvinyltransferase: aroA (CS053_11165).
- L-Arginine => L-Ornithine + Urea. L-Arginine + H2O <=> L-Ornithine + Urea (R00551, EC 3.5.3.1). Catalysed by arginase: rocF (CS053_15700).
- O-Phospho-L-homoserine => L-Threonine. O-Phospho-L-homoserine + H2O <=> L-Threonine + Orthophosphate (R01466, EC 4.2.3.1). Catalysed by threonine synthase: thrC (CS053_17885).
- L-Glutamate => L-Glutamyl 5-phosphate. ATP + L-Glutamate <=> ADP + L-Glutamyl 5-phosphate (R00239, EC 2.7.2.11). Catalysed by glutamate 5-kinase: proB (CS053_06230).
- 3-(4-Hydroxyphenyl)pyruvate => L-Tyrosine. L-Tyrosine + 2-Oxoglutarate <=> 3-(4-Hydroxyphenyl)pyruvate + L-Glutamate (R00734, EC 2.6.1.57, 2.6.1.9). Catalysed by histidinol-phosphate aminotransferase: hisC; aromatic-amino-acid transaminase: CS053_02365.
- Prephenate => L-Arogenate. Oxaloacetate + L-Arogenate <=> L-Aspartate + Prephenate (R01731, EC 2.6.1.57). Catalysed by aromatic-amino-acid transaminase: CS053_02365.
- L-Arogenate => L-Phenylalanine. L-Arogenate <=> L-Phenylalanine + H2O + CO2 (R00691, EC 4.2.1.51). Catalysed by chorismate mutase / prephenate dehydratase: pheA.
- O-Acetyl-L-serine + Hydrogen sulfide => L-Cysteine. O-Acetyl-L-serine + Hydrogen sulfide <=> L-Cysteine + Acetate (R00897, EC 2.5.1.47). Catalysed by cysteine synthase: CS053_16560, cysK (CS053_17100).
- L-Serine + L-Homocysteine => L-Cystathionine. L-Serine + L-Homocysteine <=> L-Cystathionine + H2O (R01290, EC 4.2.1.22). Catalysed by cystathionine beta-synthase: CS053_03450.
- 3-Methyl-2-oxobutanoic acid => alpha-Isopropylmalate. alpha-Isopropylmalate + CoA <=> Acetyl-CoA + 3-Methyl-2-oxobutanoic acid + H2O (R01213, EC 2.3.3.13). Catalysed by 2-isopropylmalate synthase: CS053_17900.
- alpha-Isopropylmalate => (2R,3S)-3-Isopropylmalate. (2R,3S)-3-Isopropylmalate <=> alpha-Isopropylmalate (R10170, EC 4.2.1.33). Catalysed by 3-isopropylmalate/(R)-2-methylmalate dehydratase large subunit: leuC; 3-isopropylmalate/(R)-2-methylmalate dehydratase small subunit: leuD.
- (2R,3S)-3-Isopropylmalate => 4-Methyl-2-oxopentanoate. (2R,3S)-3-Isopropylmalate + NAD+ <=> 4-Methyl-2-oxopentanoate + CO2 + NADH + H+ (R10052, EC 1.1.1.85). Catalysed by 3-isopropylmalate dehydrogenase: leuB.
- L-Aspartate => L-Asparagine. ATP + L-Aspartate + L-Glutamine + H2O <=> AMP + Diphosphate + L-Asparagine + L-Glutamate (R00578, EC 6.3.5.4). Catalysed by asparagine synthase (glutamine-hydrolysing): CS053_11630, CS053_14780.
- L-Glutamate => L-Glutamine. ATP + L-Glutamate + Ammonia <=> ADP + Orthophosphate + L-Glutamine (R00253, EC 6.3.1.2). Catalysed by glutamine synthetase: glnA (CS053_00170).
- L-Glutamine => L-Glutamate. 2 L-Glutamate + NADP+ <=> L-Glutamine + 2-Oxoglutarate + NADPH + H+ (R00114, EC 1.4.1.13). Catalysed by glutamate synthase (NADPH) large chain: CS053_00640.
- L-Threonine <=> Glycine. L-Threonine <=> Glycine + Acetaldehyde (R00751, EC 4.1.2.48). Catalysed by threonine aldolase: ltaE (CS053_14620).
- Glycine <=> L-Serine. 5,10-Methylenetetrahydrofolate + Glycine + H2O <=> Tetrahydrofolate + L-Serine (R00945, EC 2.1.2.1). Catalysed by glycine hydroxymethyltransferase: CS053_14505.
- L-Serine => Pyruvate. L-Serine <=> Pyruvate + Ammonia (R00220, EC 4.3.1.17). Catalysed by L-serine dehydratase: CS053_14690.
- L-Ornithine => L-Proline. L-Ornithine <=> L-Proline + Ammonia (R00671, EC 4.3.1.12). Catalysed by ornithine cyclodeaminase: CS053_10430.
- O-Phospho-L-serine => L-Cysteine. O-Phospho-L-serine + Hydrogen sulfide <=> L-Cysteine + Orthophosphate (R07274, EC 2.5.1.47). Catalysed by cysteine synthase: CS053_16560, cysK.
- L-Phenylalanine => L-Tyrosine. Tetrahydrobiopterin + L-Phenylalanine + Oxygen <=> Dihydrobiopterin + L-Tyrosine + H2O (R01795, EC 1.14.16.1). Catalysed by phenylalanine-4-hydroxylase: CS053_00320.
- L-Histidinol => L-Histidine. L-Histidinol + 2 NAD+ + H2O <=> L-Histidine + 2 NADH + 2 H+ (R01158, EC 1.1.1.23). Catalysed by histidinol dehydrogenase: hisD.
- L-Leucine <=> 4-Methyl-2-oxopentanoate. L-Leucine + 2-Oxoglutarate <=> 4-Methyl-2-oxopentanoate + L-Glutamate (R01090, EC 2.6.1.42). Catalysed by branched-chain amino acid aminotransferase: CS053_16525.

This pathway is Biosynthesis of amino acids - Rhodanobacter glycinis.
KEGG pathway rgl01230
Class: Pathway map

This map presents a modular architecture of the biosynthesis pathways of twenty amino acids, which may be viewed as consisting of the core part and its extensions. The core part is the KEGG module for conversion of three-carbon compounds from glyceraldehyde-3P to pyruvate, together with the pathways around serine and glycine. This KEGG module is the most conserved one in the KEGG MODULE database and is found in almost all the completely sequenced genomes. The extensions are the pathways containing the reaction modules RM001, RM033, RM032, and RM002 for biosynthesis of branched-chain amino acids (left) and basic amino acids (bottom), and the pathways for biosynthesis of histidine and aromatic amino acids (top right). It is interesting to note that the so-called essential amino acids that cannot be synthesized in human and other organisms generally appear in these extensions. Furthermore, the bottom extension of basic amino acids appears to be most divergent containing multiple pathways for lysine biosynthesis and multiple gene sets for arginine biosynthesis.

## Modules complete in this genome
- Tryptophan biosynthesis, chorismate => tryptophan (M00023)
- Phenylalanine biosynthesis, chorismate => phenylpyruvate => phenylalanine (M00024)
- Histidine biosynthesis, PRPP => histidine (M00026)
- Ornithine biosynthesis, glutamate => ornithine (M00028)
- Citrate cycle, first carbon oxidation, oxaloacetate => 2-oxoglutarate (M00010)
- Glycolysis, core module involving three-carbon compounds (M00002)
- Pentose phosphate pathway, non-oxidative phase, fructose-6P => ribose-5P (M00007)
- Proline biosynthesis, glutamate => proline (M00015)
- Lysine biosynthesis, succinyl-DAP pathway, aspartate => lysine (M00016)
- Leucine biosynthesis, 2-oxoisovalerate => 2-oxoisocaproate (M00432)
- Arginine biosynthesis, glutamate => acetylcitrulline => arginine (M00845)
